# Terpenoid backbone biosynthesis - Moraxella catarrhalis 25240
KEGG pathway mcs00900
Organism: Moraxella catarrhalis 25240 (Prokaryotes > Bacteria > other Gammaproteobacteria > Moraxella)
Projected from a reference pathway through KEGG orthologs, so not all of it need apply to this organism.
Class: Metabolism > Metabolism of terpenoids and polyketides

[C5 isoprenoid biosynthesis, non-mevalonate pathway (module M00096, partly present)]
1. D-Glyceraldehyde 3-phosphate + Pyruvate <=> 1-Deoxy-D-xylulose 5-phosphate. Pyruvate + D-Glyceraldehyde 3-phosphate <=> 1-Deoxy-D-xylulose 5-phosphate + CO2 (R05636, EC 2.2.1.7). Catalysed by 1-deoxy-D-xylulose-5-phosphate synthase: dxs (DR90_516).
2. 1-Deoxy-D-xylulose 5-phosphate => 2-C-Methyl-D-erythritol 4-phosphate. 2-C-Methyl-D-erythritol 4-phosphate + NADP+ <=> 1-Deoxy-D-xylulose 5-phosphate + NADPH + H+ (R05688, EC 1.1.1.267). Catalysed by 1-deoxy-D-xylulose-5-phosphate reductoisomerase: dxr (DR90_1378).
3. 2-C-Methyl-D-erythritol 4-phosphate => 4-(Cytidine 5'-diphospho)-2-C-methyl-D-erythritol. 2-C-Methyl-D-erythritol 4-phosphate + CTP <=> 4-(Cytidine 5'-diphospho)-2-C-methyl-D-erythritol + Diphosphate (R05633, EC 2.7.7.60). Catalysed by 2-C-methyl-D-erythritol 4-phosphate cytidylyltransferase: ispD (DR90_605).
4. 4-(Cytidine 5'-diphospho)-2-C-methyl-D-erythritol => 2-Phospho-4-(cytidine 5'-diphospho)-2-C-methyl-D-erythritol. 4-(Cytidine 5'-diphospho)-2-C-methyl-D-erythritol + ATP <=> 2-Phospho-4-(cytidine 5'-diphospho)-2-C-methyl-D-erythritol + ADP (R05634, EC 2.7.1.148). Catalysed by 4-diphosphocytidyl-2-C-methyl-D-erythritol kinase: ispE (DR90_1716).
5. 2-Phospho-4-(cytidine 5'-diphospho)-2-C-methyl-D-erythritol => 2-C-Methyl-D-erythritol 2,4-cyclodiphosphate. 2-Phospho-4-(cytidine 5'-diphospho)-2-C-methyl-D-erythritol <=> 2-C-Methyl-D-erythritol 2,4-cyclodiphosphate + CMP (R05637, EC 4.6.1.12). Catalysed by 2-C-methyl-D-erythritol 2,4-cyclodiphosphate synthase: ispF (DR90_1324).
6. 2-C-Methyl-D-erythritol 2,4-cyclodiphosphate => 1-Hydroxy-2-methyl-2-butenyl 4-diphosphate. 2-C-Methyl-D-erythritol 2,4-cyclodiphosphate + 2 Reduced ferredoxin <=> 1-Hydroxy-2-methyl-2-butenyl 4-diphosphate + H2O + 2 Oxidized ferredoxin (R08689, EC 1.17.7.1). Catalysed by (E)-4-hydroxy-3-methylbut-2-enyl-diphosphate synthase: ispG (DR90_739). Alternatively: 1-Hydroxy-2-methyl-2-butenyl 4-diphosphate + H2O + Oxidized flavodoxin <=> 2-C-Methyl-D-erythritol 2,4-cyclodiphosphate + Reduced flavodoxin (R10859, EC 1.17.7.3). Catalysed by (E)-4-hydroxy-3-methylbut-2-enyl-diphosphate synthase: ispG.
7. 1-Hydroxy-2-methyl-2-butenyl 4-diphosphate => Isopentenyl diphosphate. 1-Hydroxy-2-methyl-2-butenyl 4-diphosphate + 2 Reduced ferredoxin + 2 H+ <=> Isopentenyl diphosphate + 2 Oxidized ferredoxin + H2O (R05884, EC 1.17.7.4). Catalysed by 4-hydroxy-3-methylbut-2-en-1-yl diphosphate reductase: ispH (DR90_1552).
8. Isopentenyl diphosphate <=> Dimethylallyl diphosphate. Reaction R01123. No gene is listed for this step.

[C10-C20 isoprenoid biosynthesis, bacteria (module M00364, partly present)]
1. Dimethylallyl diphosphate + Isopentenyl diphosphate => Geranyl diphosphate. Dimethylallyl diphosphate + Isopentenyl diphosphate <=> Diphosphate + Geranyl diphosphate (R01658, EC 2.5.1.1). Catalysed by farnesyl diphosphate synthase: DR90_410.
2. Geranyl diphosphate + Isopentenyl diphosphate => trans,trans-Farnesyl diphosphate. Geranyl diphosphate + Isopentenyl diphosphate <=> Diphosphate + trans,trans-Farnesyl diphosphate (R02003, EC 2.5.1.10). Catalysed by farnesyl diphosphate synthase: DR90_410.
3. trans,trans-Farnesyl diphosphate + Isopentenyl diphosphate => Geranylgeranyl diphosphate. Reaction R02061. No gene is listed for this step.

[Further reactions]
Acetyl-CoA <=> Acetoacetyl-CoA. 2 Acetyl-CoA <=> CoA + Acetoacetyl-CoA (R00238, EC 2.3.1.9). Catalysed by acetyl-CoA C-acetyltransferase: DR90_1448.
1-Hydroxy-2-methyl-2-butenyl 4-diphosphate => Dimethylallyl diphosphate. Dimethylallyl diphosphate + 2 Oxidized ferredoxin + H2O <=> 1-Hydroxy-2-methyl-2-butenyl 4-diphosphate + 2 Reduced ferredoxin + 2 H+ (R08210, EC 1.17.7.4). Catalysed by 4-hydroxy-3-methylbut-2-en-1-yl diphosphate reductase: ispH.
trans,trans-Farnesyl diphosphate => di-trans,poly-cis-Undecaprenyl diphosphate. trans,trans-Farnesyl diphosphate + 8 Isopentenyl diphosphate <=> di-trans,poly-cis-Undecaprenyl diphosphate + 8 Diphosphate (R06447, EC 2.5.1.31). Catalysed by undecaprenyl diphosphate synthase: uppS (DR90_1380).
trans,trans-Farnesyl diphosphate => all-trans-Octaprenyl diphosphate. trans,trans-Farnesyl diphosphate + 5 Isopentenyl diphosphate <=> all-trans-Octaprenyl diphosphate + 5 Diphosphate (R09248, EC 2.5.1.90). Catalysed by octaprenyl-diphosphate synthase: DR90_749.
